Others in an organism or community that the file does not name
Subsystem of panLactobacillus_jensenii (korem-lab/pymgpipe), a genome-scale metabolic model of an organism or community that the file does not name. It holds 5 reactions.

1. NG,NG-Dimethyl-L-arginine dimethylamidohydrolase
   NG,NG-Dimethyl-L-arginine + H2O ⇌ L-citrulline + Dimethylamine  (cytosol)

2. NADP+ glycohydrolase
   H2O + NADP+ ⇌ ADPribose 2-phosphate + Nicotinamide  (cytosol)

3. Trimetaphosphate hydrolase
   H2O + Trimetaphosphate ⇌ H+ + triphosphate(5-)  (cytosol)

4. triphosphoribosyl-dephospho-CoA synthase
   ATP + Dephospho-CoA + H+ ⇌ Adenine + 2-(5-triphosphoribosyl)-3-dephospho-CoA  (cytosol)

5. Peptide-methionine thioredoxin-disulfide S-oxidoreductase
   H2O + Peptide-L-methionine + Oxidized thioredoxin ⇌ Peptide-L-methionine (R)-S-oxide + Reduced thioredoxin  (cytosol)